Cardiolipin Biosynthesis CL(a-13:0/i-13:0/i-14:0/a-25:0)[rac] (PW387131)

Organism: Homo sapiens
Category: Metabolic

Summary:
Cardiolipin (CL) is an important component of the inner mitochondrial membrane where it constitutes about 20% of the total lipid composition. It is essential for the optimal function of numerous enzymes that are involved in mitochondrial energy metabolism (Wikipedia). Cardiolipin biosynthesis occurs mainly in the mitochondria, but there also exists an alternative synthesis route for CDP-diacylglycerol that takes place in the endoplasmic reticulum. This second route may supplement this pathway. All membrane-localized enzymes are coloured dark green in the image. First, dihydroxyacetone phosphate (or glycerone phosphate) from glycolysis is used by the cytosolic enzyme glycerol-3-phosphate dehydrogenase [NAD(+)] to synthesize sn-glycerol 3-phosphate. Second, the mitochondrial outer membrane enzyme glycerol-3-phosphate acyltransferase esterifies an acyl-group to the sn-1 position of sn-glycerol 3-phosphate to form 1-acyl-sn-glycerol 3-phosphate (lysophosphatidic acid or LPA). Third, the enzyme 1-acyl-sn-glycerol-3-phosphate acyltransferase converts LPA into phosphatidic acid (PA or 1,2-diacyl-sn-glycerol 3-phosphate) by esterifying an acyl-group to the sn-2 position of the glycerol backbone. PA is then transferred to the inner mitochondrial membrane to continue cardiolipin synthesis. Fourth, magnesium-dependent phosphatidate cytidylyltransferase catalyzes the conversion of PA into CDP-diacylglycerol. Fifth, CDP-diacylglycerol--glycerol-3-phosphate 3-phosphatidyltransferase synthesizes phosphatidylglycerophosphate (PGP). Sixth, phosphatidylglycerophosphatase and protein-tyrosine phosphatase dephosphorylates PGP to form phosphatidylglycerol (PG). Last, cardiolipin synthase catalyzes the synthesis of cardiolipin by transferring a phosphatidyl group from a second CDP-diacylglycerol to PG. It requires a divalent metal cation cofactor.

Reactions among these elements:
1. Dihydroxyacetone phosphate + NADH => Glycerol 3-phosphate + NAD; catalysed by Glycerol-3-phosphate dehydrogenase [NAD(+)], cytoplasmic (GPD1)
2. Anteisotridecanoyl-CoA + Glycerol 3-phosphate => Coenzyme A + LysoPA(a-13:0/0:0); catalysed by Glycerol-3-phosphate acyltransferase (GPAM)
3. LysoPA(a-13:0/0:0) + Isotridecanoyl-CoA => PA(a-13:0/i-13:0) + Coenzyme A; catalysed by 1-Acyl-sn-glycerol-3-phosphate acyltransferase epsilon (AGPAT5)
4. Cytidine triphosphate + PA(a-13:0/i-13:0) => Pyrophosphate + CDP-DG(a-13:0/i-13:0); catalysed by Phosphatidate cytidylyltransferase 2 (CDS2)
5. CDP-DG(a-13:0/i-13:0) + Glycerol 3-phosphate => PGP(a-13:0/i-13:0) + Cytidine monophosphate; catalysed by CDP-diacylglycerol--glycerol-3-phosphate 3-phosphatidyltransferase, mitochondrial (PGS1)

Proteins:
Glycerol-3-phosphate dehydrogenase [NAD(+)], cytoplasmic (GPD1, P21695); 1-Acyl-sn-glycerol-3-phosphate acyltransferase epsilon (AGPAT5, Q9NUQ2); Phosphatidate cytidylyltransferase 2 (CDS2, O95674); CDP-diacylglycerol--glycerol-3-phosphate 3-phosphatidyltransferase, mitochondrial (PGS1, Q32NB8); Phosphatidylglycerophosphatase and protein-tyrosine phosphatase 1 (PTPMT1, Q8WUK0); Cardiolipin synthase (CRLS1, Q9UJA2); Glycerol-3-phosphate acyltransferase

Genes in the diagram:
GPAM

Metabolites:
Anteisotridecanoyl-CoA; CDP-DG(a-13:0/i-13:0); CDP-DG(i-14:0/a-25:0); Coenzyme A; Cytidine monophosphate; Cytidine triphosphate; Dihydroxyacetone phosphate; Glycerol 3-phosphate; Hydrogen Ion; Isotridecanoyl-CoA; LysoPA(a-13:0/0:0); NAD; NADH; PA(a-13:0/i-13:0); PG(16:0/16:0); PGP(a-13:0/i-13:0); Phosphate; Pyrophosphate; Water

References:
PMID 16678169, PMID 21173190, PMID 22409430, PMID 16460752